A KEGG organism pathway
Organism: Alteromonas sp. OM2203 (Prokaryotes > Bacteria > other Gammaproteobacteria > Alteromonas)
Projected from a reference pathway through KEGG orthologs, so not all of it need apply to this organism.
Only part of this genome's gene assignments is listed here.

Reaction sequence 1 (genes listed for only part of it):
(1) D-Fructose 6-phosphate => D-Glucosamine 6-phosphate. L-Glutamine + D-Fructose 6-phosphate <=> L-Glutamate + D-Glucosamine 6-phosphate (R00768, EC 2.6.1.16). Catalysed by glutamine---fructose-6-phosphate transaminase (isomerizing): glmS (ACM0P2_18885).
(2) D-Glucosamine 6-phosphate => alpha-D-Glucosamine 1-phosphate. Reaction R02060.
(3) alpha-D-Glucosamine 1-phosphate => N-Acetyl-alpha-D-glucosamine 1-phosphate. Acetyl-CoA + alpha-D-Glucosamine 1-phosphate <=> CoA + N-Acetyl-alpha-D-glucosamine 1-phosphate (R05332, EC 2.3.1.157). Catalysed by bifunctional UDP-N-acetylglucosamine pyrophosphorylase / glucosamine-1-phosphate N-acetyltransferase: glmU (ACM0P2_18900).
(4) N-Acetyl-alpha-D-glucosamine 1-phosphate => UDP-N-acetyl-alpha-D-glucosamine. UTP + N-Acetyl-alpha-D-glucosamine 1-phosphate <=> Diphosphate + UDP-N-acetyl-alpha-D-glucosamine (R00416, EC 2.7.7.23). Catalysed by bifunctional UDP-N-acetylglucosamine pyrophosphorylase / glucosamine-1-phosphate N-acetyltransferase: glmU.
(5) UDP-N-acetyl-alpha-D-glucosamine => UDP-N-acetyl-3-(1-carboxyvinyl)-D-glucosamine. Phosphoenolpyruvate + UDP-N-acetyl-alpha-D-glucosamine <=> UDP-N-acetyl-3-(1-carboxyvinyl)-D-glucosamine + Orthophosphate (R00660, EC 2.5.1.7). Catalysed by UDP-N-acetylglucosamine 1-carboxyvinyltransferase: murA (ACM0P2_03650).
(6) UDP-N-acetyl-3-(1-carboxyvinyl)-D-glucosamine => UDP-N-acetylmuramate. Reaction R03191 or R03192.

Reaction sequence 2 (genes listed for only part of it):
(1) D-Ribulose 5-phosphate => D-Arabinose 5-phosphate. Reaction R01530.
(2) D-Arabinose 5-phosphate => 3-Deoxy-D-manno-octulosonate 8-phosphate. 3-Deoxy-D-manno-octulosonate 8-phosphate + Orthophosphate <=> Phosphoenolpyruvate + D-Arabinose 5-phosphate + H2O (R03254, EC 2.5.1.55). Catalysed by 2-dehydro-3-deoxyphosphooctonate aldolase (KDO 8-P synthase): kdsA (ACM0P2_07660).
(3) 3-Deoxy-D-manno-octulosonate 8-phosphate => 3-Deoxy-D-manno-octulosonate. 3-Deoxy-D-manno-octulosonate 8-phosphate + H2O <=> 3-Deoxy-D-manno-octulosonate + Orthophosphate (R03350, EC 3.1.3.45). Catalysed by 3-deoxy-D-manno-octulosonate 8-phosphate phosphatase (KDO 8-P phosphatase): kdsC (ACM0P2_03605).
(4) 3-Deoxy-D-manno-octulosonate => CMP-3-deoxy-D-manno-octulosonate. CTP + 3-Deoxy-D-manno-octulosonate <=> Diphosphate + CMP-3-deoxy-D-manno-octulosonate (R03351, EC 2.7.7.38). Catalysed by 3-deoxy-manno-octulosonate cytidylyltransferase (CMP-KDO synthetase): kdsB (ACM0P2_09975).

Reaction sequence 3:
(1) alpha-D-Glucose => alpha-D-Glucose 6-phosphate. ATP + alpha-D-Glucose <=> ADP + alpha-D-Glucose 6-phosphate (R01786, EC 2.7.1.2). Catalysed by glucokinase: ACM0P2_12085.
(2) alpha-D-Glucose 6-phosphate => D-Glucose 1-phosphate. D-Glucose 1-phosphate <=> alpha-D-Glucose 6-phosphate (R00959, EC 5.4.2.2). Catalysed by phosphoglucomutase: pgm (ACM0P2_07730).
(3) D-Glucose 1-phosphate => UDP-glucose. UTP + D-Glucose 1-phosphate <=> Diphosphate + UDP-glucose (R00289, EC 2.7.7.9). Catalysed by UTP--glucose-1-phosphate uridylyltransferase: galU (ACM0P2_04700).

Reaction sequence 4 (genes listed for only part of it):
(1) D-Glucose 1-phosphate => dTDP-glucose. Reaction R02328.
(2) dTDP-glucose => dTDP-4-oxo-6-deoxy-D-glucose. dTDP-glucose <=> dTDP-4-oxo-6-deoxy-D-glucose + H2O (R06513, EC 4.2.1.46). Catalysed by dTDP-glucose 4,6-dehydratase: rfbB (ACM0P2_17155).
(3) dTDP-4-oxo-6-deoxy-D-glucose => dTDP-4-dehydro-beta-L-rhamnose. Reaction R06514.
(4) dTDP-4-dehydro-beta-L-rhamnose => dTDP-L-rhamnose. dTDP-L-rhamnose + NADP+ <=> dTDP-4-dehydro-beta-L-rhamnose + NADPH + H+ (R02777, EC 1.1.1.133). Catalysed by dTDP-4-dehydrorhamnose reductase: rfbD (ACM0P2_17160).

Reaction sequence 5:
(1) GDP-mannose => GDP-4-dehydro-6-deoxy-D-mannose. GDP-mannose <=> GDP-4-dehydro-6-deoxy-D-mannose + H2O (R00888, EC 4.2.1.47). Catalysed by GDPmannose 4,6-dehydratase: gmd (ACM0P2_17305).
(2) GDP-4-dehydro-6-deoxy-D-mannose => GDP-L-fucose. GDP-L-fucose + NADP+ <=> GDP-4-dehydro-6-deoxy-D-mannose + NADPH + H+ (R05692, EC 1.1.1.271). Catalysed by GDP-L-fucose synthase: fcl (ACM0P2_17250).

Reaction sequence 6 (genes listed for only part of it):
(1) D-Glucose 1-phosphate => CDP-glucose. CTP + D-Glucose 1-phosphate <=> Diphosphate + CDP-glucose (R00956, EC 2.7.7.33). Catalysed by glucose-1-phosphate cytidylyltransferase: rfbF (ACM0P2_05130).
(2) CDP-glucose => CDP-4-dehydro-6-deoxy-D-glucose. CDP-glucose <=> CDP-4-dehydro-6-deoxy-D-glucose + H2O (R02426, EC 4.2.1.45). Catalysed by CDP-glucose 4,6-dehydratase: rfbG (ACM0P2_05135).
(3) CDP-4-dehydro-6-deoxy-D-glucose => CDP-4-dehydro-3,6-dideoxy-D-glucose. Reaction R03391 or R03392.
(4) CDP-4-dehydro-3,6-dideoxy-D-glucose => CDP-abequose. Reaction R08711.

Further reactions:
UDP-N-acetyl-alpha-D-glucosamine => UDP-2-acetamido-2,6-dideoxy-beta-L-arabino-hexos-4-ulose. UDP-N-acetyl-alpha-D-glucosamine <=> UDP-2-acetamido-2,6-dideoxy-beta-L-arabino-hexos-4-ulose + H2O (R09697, EC 4.2.1.115). Catalysed by UDP-N-acetylglucosamine 4,6-dehydratase: pseB (ACM0P2_05205).
D-glycero-beta-D-manno-Heptose 7-phosphate => D-glycero-beta-D-manno-Heptose 1,7-bisphosphate. ATP + D-glycero-beta-D-manno-Heptose 7-phosphate <=> ADP + D-glycero-beta-D-manno-Heptose 1,7-bisphosphate (R05646, EC 2.7.1.167). Catalysed by D-beta-D-heptose 7-phosphate kinase / D-beta-D-heptose 1-phosphate adenosyltransferase: hldE (ACM0P2_14100).
D-glycero-beta-D-manno-Heptose 1-phosphate => ADP-D-glycero-beta-D-manno-heptose. ATP + D-glycero-beta-D-manno-Heptose 1-phosphate <=> Diphosphate + ADP-D-glycero-beta-D-manno-heptose (R05644, EC 2.7.7.70). Catalysed by D-beta-D-heptose 7-phosphate kinase / D-beta-D-heptose 1-phosphate adenosyltransferase: hldE.
alpha-D-Galactose => alpha-D-Galactose 1-phosphate. ATP + alpha-D-Galactose <=> ADP + alpha-D-Galactose 1-phosphate (R01092, EC 2.7.1.6). Catalysed by galactokinase: galK (ACM0P2_01110).
UDP-glucose <=> UDP-alpha-D-galactose (R00291, EC 5.1.3.2). Catalysed by UDP-glucose 4-epimerase: galE (ACM0P2_04645).
D-Glucose 1-phosphate => ADP-glucose. ATP + D-Glucose 1-phosphate <=> Diphosphate + ADP-glucose (R00948, EC 2.7.7.27). Catalysed by glucose-1-phosphate adenylyltransferase: glgC (ACM0P2_08325).
alpha-D-Glucose 6-phosphate <=> D-Fructose 6-phosphate (R13199, EC 5.3.1.9). Catalysed by glucose-6-phosphate isomerase: pgi (ACM0P2_15125).

This pathway is Biosynthesis of nucleotide sugars - Alteromonas sp. OM2203.
KEGG pathway altz01250
Class: Pathway map

Modules complete in this genome:
CMP-KDO biosynthesis, ribulose-5P => CMP-KDO (M00063)
UDP-Glc biosynthesis, Glc => UDP-Glc (M00549)
UDP-Gal biosynthesis, Gal => UDP-Gal (M00554)
dTDP-L-Rha biosynthesis, Glc-1P => dTDP-L-Rha (M00793)
UDP-GlcNAc biosynthesis, prokaryotes, Fru-6P => UDP-GlcNAc (M00909)
UDP-MurNAc biosynthesis, Fru-6P => UDP-MurNAc (M00995)
GDP-L-Fuc biosynthesis, GDP-Man => GDP-L-Fuc (M01016)
